Nicotinate and nicotinamide metabolism in [Clostridium] sp. CAG:575 (metagenomic species pangenome msp_1198)
Subsystem of Gut microbiome atlas model msp_1198, a genome-scale metabolic model of [Clostridium] sp. CAG:575 (metagenomic species pangenome msp_1198). It holds 9 reactions.
The model file names no subsystems; reactions are grouped by the subsystem or pathway that their identifiers have in BiGG, VMH, KEGG or MetaCyc, so a group may be only a fragment of its pathway.

reaction | equation | compartment | EC | gene rule | PMID
ATP:nicotinamide-nucleotide adenylyltransferase | ATP + Nicotinamide ribonucleotide <-> NAD + PPi | cytosol | 2.7.7.1, 2.7.7.18 | - | -
L-aspartate oxidase | O2 + L-Aspartate -> H2O2 + H+ + Iminoaspartate | cytosol | 1.4.3.16 | - | -
Nicotinate D-ribonucleotide:pyrophosphate phosphoribosyltransferase | PPi + Nicotinate ribonucleotide <-> H+ + PRPP + Niacin | cytosol | 2.4.2.11 | - | -
Nicotinate D-ribonucleoside:orthophosphate ribosyltransferase | Phosphate + Nicotinate D-ribonucleoside <-> Niacin + Ribose 1-phosphate | cytosol | 2.4.2.1 | - | -
N-Ribosylnicotinamide:orthophosphate ribosyltransferase | Phosphate + N-Ribosylnicotinamide <-> Nicotinamide + Ribose 1-phosphate | cytosol | 2.4.2.1 | - | -
Nicotinamide ribonucleotide phosphohydrolase | H2O + Nicotinamide ribonucleotide -> Phosphate + H+ + N-Ribosylnicotinamide | cytosol | 3.1.3.5 | - | -
ATP:nicotinamide-nucleotide adenylyltransferase | ATP + Nicotinate ribonucleotide <-> PPi + Deamido-NAD | cytosol | 2.7.7.1, 2.7.7.18 | - | -
Deamido-NAD+:L-glutamine amido-ligase (AMP-forming) | H2O + ATP + L-Glutamine + Deamido-NAD -> NAD + PPi + AMP + L-Glutamate | cytosol | 6.3.5.1 | - | -
Nicotinate D-ribonucleotide phosphohydrolase | H2O + Nicotinate ribonucleotide -> Phosphate + H+ + Nicotinate D-ribonucleoside | cytosol | 3.1.3.5 | - | -